Amino Acid Metabolism in an organism or community that the file does not name
Subsystem of 230a_03182016 (cdanielmachado/kefir_paper), a genome-scale metabolic model of an organism or community that the file does not name. It holds 33 reactions and 16 genes.
The model file names no subsystems; reactions are grouped by the subsystem or pathway that their identifiers have in BiGG, VMH, KEGG or MetaCyc, so a group may be only a fragment of its pathway.

reaction | equation | compartment | EC | gene rule | PMID
2ACLMM: 2-Acetolactate methylmutase | (S)-2-Acetolactate => 2-Oxo-3-hydroxyisovalerate | cytosol | - | PROKKA_01582 | -
KARA4: (R)-2,3-Dihydroxy-3-methylbutanoate:NADP+ oxidoreductase | (R)-2,3-Dihydroxy-3-methylbutanoate + Nicotinamide adenine dinucleotide phosphate <=> 2-Oxo-3-hydroxyisovalerate + H+ + Nicotinamide adenine dinucleotide phosphate - reduced | cytosol | - | PROKKA_01582 | -
ACLS_b: Acetolactate synthase | (S)-2-Acetolactate + Thiamine diphosphate <=> Hydroxy ethyl Thiamin diphosphate + Pyruvate | cytosol | 2.2.1.6 | PROKKA_00430 or PROKKA_01584 | -
ADPTA: Acetyldiaminopimelate transaminase | 2-Oxoglutarate + N6 Acetyl LL 2 6 diaminoheptanedioate + H+ <=> N Acetyl L 2 amino 6 oxopimelate + L-Glutamate | cytosol | - | - | -
ORNTAC: Ornithine transacetylase | N2-Acetyl-L-ornithine + L-Glutamate <=> N-Acetyl-L-glutamate + Ornithine | cytosol | 2.3.1.35 | PROKKA_01522 | -
OCBT_2: Ornithine carbamoyltransferase | Carbamoyl phosphate + Ornithine <=> L-Citrulline + H+ + Phosphate | cytosol | - | PROKKA_00103 | -
ARGSS2: Argininosuccinate synthase, reversible | L-Aspartate + ATP + L-Citrulline => AMP + N(omega)-(L-Arginino)succinate + Diphosphate + H+ | cytosol | - | PROKKA_00105 | -
AMPEP1: Aminopeptidase | Gly asn L + H2O <=> L-Asparagine + Glycine | cytosol | - | PROKKA_01572 | -
AMPEP9: Aminopeptidase | Gly-Met + H2O <=> Glycine + L-Methionine | cytosol | - | PROKKA_01572 | -
GLYCYSAP: Gly-Cys aminopeptidase | Gly-Cys + H2O <=> L-Cysteine + Glycine + H+ | cytosol | - | PROKKA_01572 | -
ASPTA4: Aspartate transaminase | 2-Oxoglutarate + L-Cysteine => L-Glutamate + Mercaptopyruvate | cytosol | - | PROKKA_00047 | -
GLYPHEAP: Gly-Phe aminopeptidase | Gly-Phe + H2O <=> Glycine + L-Phenylalanine + H+ | cytosol | - | PROKKA_01572 | -
GLYTYRAP: Gly-Try aminopeptidase | Gly-Tyr + H2O <=> Glycine + L-Tyrosine + H+ | cytosol | - | PROKKA_01572 | -
AMPEP14: Aminopeptidase | H2O + H+ + Met L ala L C8H16N2O3S <=> L-Alanine + L-Methionine | cytosol | - | PROKKA_01572 | -
AMPEP12: Aminopeptidase | Ala-Gln + H2O <=> L-Alanine + L-Glutamine | cytosol | - | PROKKA_01572 | -
CBPS_1: Carbamoyl-phosphate synthase (glutamine-hydrolysing) | 2 ATP + L-Glutamine + H2O + Bicarbonate => 2 ADP + Carbamoyl phosphate + L-Glutamate + 2 H+ + Phosphate | cytosol | - | PROKKA_01211 | -
AMPEP15: Aminopeptidase | H2O + Proline-histidine-glutamine tripeptide => L-Glutamate + L-Histidine + L-Proline | cytosol | - | PROKKA_01572 | -
AMPEP18: Aminopeptidase | H2O + Serine-glutamine-glycine tripeptide => L-Glutamate + Glycine + L-Serine | cytosol | - | PROKKA_01572 | -
CHORS_1: Chorismate synthase | 5-O-(1-Carboxyvinyl)-3-phosphoshikimate => Chorismate + Phosphate | cytosol | - | PROKKA_00980 | -
IPMD_1: 3-isopropylmalate dehydrogenase | 3-Carboxy-2-hydroxy-4-methylpentanoate + Nicotinamide adenine dinucleotide => (2S)-2-isopropyl-3-oxosuccinate + H+ + Nicotinamide adenine dinucleotide - reduced | cytosol | - | PROKKA_01295 | -
IPMD2: (2S)-2-isopropyl-3-oxosuccinate decarboxylation (spontaneous) | (2S)-2-isopropyl-3-oxosuccinate + H+ => 4-Methyl-2-oxopentanoate + CO2 | cytosol | - | - | -
LASP2OA: L-Aspartate 2-oxoglutarate aminotransferase | L-Arogenate + Oxaloacetate <=> L-Aspartate + Prephenate + H+ | cytosol | - | PROKKA_00194 | -
MHPGLUT2: 5-methyltetrahydropteroyltriglutamate methyltransferase | S-Adenosyl-L-homocysteine + H+ + 5 Methyltetrahydropteroyltri L glutamate C25H36N8O12 <=> S-Adenosyl-L-methionine + Tetrahydropteroyltri L glutamate C24H34N8O12 | cytosol | - | PROKKA_00543 | -
PTAILE: 2 oxobutanoyl coa phosphotransacetylation | 2-Methylbutanoyl-CoA + Phosphate => 2 methylbutanoyl p + Coenzyme A | cytosol | - | PROKKA_00112 | -
ACKILE: 2 methylbutanoyl p acyl kinase | 2 methylbutanoyl p + ADP => 2 methyl butanoic acid + ATP | cytosol | - | PROKKA_00218 | -
2MBAt6: 2 methylbutanoic acid transport H symport | 2 methyl butanoic acid [cytosol] + H+ [cytosol] <=> 2 methyl butanoic acid [extracellular space] + H+ [extracellular space] | several | - | - | -
PTALEU: Isovaleryl coa phosphotransacetylation | Isovaleryl-CoA + Phosphate => Coenzyme A + Isovaleryl phosphate | cytosol | - | PROKKA_00112 | -
ACKLEU: Isovaleryl p acyl kinase | ADP + Isovaleryl phosphate => 3 methylbutanoic acid + ATP | cytosol | - | PROKKA_00218 | -
PTAVAL: Isobutyryl phosphotransacetylase | Isobutyryl-CoA + Phosphate => Coenzyme A + Isobutyryl phosphate | cytosol | - | PROKKA_00112 | -
ACKVAL: Isobutyryl p acyl kinase | ADP + Isobutyryl phosphate => 2 methylpropanoic acid + ATP | cytosol | - | PROKKA_00218 | -
2MPAt6: 2 methylpropanoic acid transport H symport | 2 methylpropanoic acid [cytosol] + H+ [cytosol] <=> 2 methylpropanoic acid [extracellular space] + H+ [extracellular space] | several | - | - | -
PTHRP: Phospho-threonine phosphatase | H2O + L-Threonine O-3-phosphate <=> Phosphate + L-Threonine | cytosol | - | PROKKA_00159 | -
STPT2: Threonine phosphotransferase | O-Phospho-L-serine + L-Threonine => L-Serine + L-Threonine O-3-phosphate | cytosol | - | - | -

Genes: PROKKA_01582, PROKKA_00218, PROKKA_00430, PROKKA_01584, PROKKA_01572, PROKKA_00105, PROKKA_00047, PROKKA_01211, PROKKA_00980, PROKKA_01295, PROKKA_00194, PROKKA_00543, PROKKA_00103, PROKKA_01522, PROKKA_00112, PROKKA_00159